Organism: Mus musculus
Category: Metabolite Pathway / Metabolic

Summary
A triglyceride (TG, triacylglycerol, TAG, or triacylglyceride) is an ester derived from glycerol and three fatty acids. Triglycerides are the main constituents of body fat in humans and other animals, as well as vegetable fat. They are also present in the blood to enable the bidirectional transference of adipose fat and blood glucose from the liver, and are a major component of human skin oils (Wikipedia). De novo biosynthesis of triglycerides is also known as the phosphatidic acid pathway, and it is mainly associated with the liver and adipose tissue. All membrane-localized enzymes are coloured dark green in the image. First, dihydroxyacetone phosphate (or glycerone phosphate) from glycolysis is used by the cytosolic enzyme glycerol-3-phosphate dehydrogenase [NAD(+)] to synthesize sn-glycerol 3-phosphate. Second, the mitochondrial outer membrane enzyme glycerol-3-phosphate acyltransferase esterifies an acyl-group to the sn-1 position of sn-glycerol 3-phosphate to form 1-acyl-sn-glycerol 3-phosphate (lysophosphatidic acid or LPA). The next three steps are localized to the endoplasmic reticulum membrane. The enzyme 1-acyl-sn-glycerol-3-phosphate acyltransferase converts LPA into phosphatidic acid (1,2-diacyl-sn-glycerol 3-phosphate) by esterifying an acyl-group to the sn-2 position of the glycerol backbone. Next, magnesium-dependent phosphatidate phosphatase catalyzes the conversion of phosphatidic acid into diacylglycerol. Last, the enzyme diacylglycerol O-acyltransferase synthesizes triacylglycerol from diacylglycerol and a fatty acyl-CoA.

Reactions and transport
1. NADH + Dihydroxyacetone phosphate + Hydrogen Ion => NAD + Glycerol 3-phosphate; catalyst: Glycerol-3-phosphate dehydrogenase [NAD(+)], cytoplasmic (Gpd1)
2. Gondoyl-CoA + Glycerol 3-phosphate => Coenzyme A + LPA(20:1(11Z)/0:0); catalyst: Glycerol-3-phosphate acyltransferase 1, mitochondrial (Gpam)
3. Transport: LPA(20:1(11Z)/0:0) [Mitochondrial Outer Membrane] => LPA(20:1(11Z)/0:0) [Endoplasmic Reticulum Membrane]
4. LPA(20:1(11Z)/0:0) + Arachidonyl-CoA => Coenzyme A + PA(20:1(11Z)/20:4(5Z,8Z,11Z,14Z)); catalyst: 1-acyl-sn-glycerol-3-phosphate acyltransferase beta (Agpat2)
5. Water + PA(20:1(11Z)/20:4(5Z,8Z,11Z,14Z)) => DG(20:1(11Z)/20:4(5Z,8Z,11Z,14Z)/0:0) + Phosphate; catalyst: Phosphatidate phosphatase LPIN1 (Lpin1)
6. DG(20:1(11Z)/20:4(5Z,8Z,11Z,14Z)/0:0) + Tetracosanoyl-CoA => Coenzyme A + TG(20:1(11Z)/20:4(5Z,8Z,11Z,14Z)/24:0); catalyst: Diacylglycerol O-acyltransferase 1 (Dgat1)

Linked pathways
Glycolysis via Dihydroxyacetone phosphate

Proteins
Diacylglycerol O-acyltransferase 1 (Dgat1, Q9Z2A7); Glycerol-3-phosphate acyltransferase 1, mitochondrial (Gpam, Q61586); Phosphatidate phosphatase LPIN1 (Lpin1, Q91ZP3); 1-acyl-sn-glycerol-3-phosphate acyltransferase beta (Agpat2, Q8K3K7); Glycerol-3-phosphate dehydrogenase [NAD(+)], cytoplasmic (Gpd1, P13707)

Metabolites
Arachidonyl-CoA; Coenzyme A; DG(20:1(11Z)/20:4(5Z,8Z,11Z,14Z)/0:0); Dihydroxyacetone phosphate; Glycerol 3-phosphate; Gondoyl-CoA; Hydrogen Ion; LPA(20:1(11Z)/0:0); NAD; NADH; PA(20:1(11Z)/20:4(5Z,8Z,11Z,14Z)); Phosphate; TG(20:1(11Z)/20:4(5Z,8Z,11Z,14Z)/24:0); Tetracosanoyl-CoA; Water

References
PMID 8944226, PMID 3027100, PMID 3755721, PMID 3015943, PMID 11792863, PMID 11138012, PMID 16141072

Pathway: De Novo Triacylglycerol Biosynthesis TG(20:1(11Z)/20:4(5Z,8Z,11Z,14Z)/24:0) (SMP0067656, PW068666)